Peroxisome - Pseudomonas savastanoi pv. savastanoi
KEGG pathway psav04146
Organism: Pseudomonas savastanoi pv. savastanoi (Prokaryotes > Bacteria > other Gammaproteobacteria > Pseudomonas)
Projected from a reference pathway through KEGG orthologs, so not all of it need apply to this organism.
Only part of this genome's gene assignments is listed here.
Class: Cellular Processes > Transport and catabolism

Peroxisomes are essential organelles that play a key role in redox signalling and lipid homeostasis. They contribute to many crucial metabolic processes such as fatty acid oxidation, biosynthesis of ether lipids and free radical detoxification. The biogenesis of peroxisomes starts with the early peroxins PEX3, PEX16 and PEX19 and proceeds via several steps. The import of membrane proteins into peroxisomes needs PEX19 for recognition, targeting and insertion via docking at PEX3. Matrix proteins in the cytosol are recognized by peroxisomal targeting signals (PTS) and transported to the docking complex at the peroxisomal membrane. Peroxisomes' deficiencies lead to severe and often fatal inherited peroxisomal disorders (PD). PDs are usually classified in two groups. The first group is disorders of peroxisome biogenesis which include Zellweger syndrome, and the second group is single peroxisomal enzyme deficiencies.

Genes:
* PSA3335_16575: hydroxymethylglutaryl-CoA lyase [K01640; EC 4.1.3.4]
* PSA3335_16670: NADH pyrophosphatase [K03426; EC 3.6.1.22]
